blankName (saracardoso/Metabolic_Models): Cholesterol metabolism
Organism: Homo sapiens
57 reactions and 31 genes.

- acetoacetyl-CoA + acetyl-CoA + H2O -> CoA + H+ + HMG-CoA in the cytosol. MAR01437 (EC 2.3.3.10), encoded by HMGCS1. PMID 7913309, 11087424, 11108725, 1358203, 7893153. KEGG R01978; MetaNetX MNXR100660, MNXR107257.
- (R)-5-diphosphomevalonate + ATP -> ADP + CO2 + isopentenyl-pPP + Pi in the cytosol. MAR01451 (EC 4.1.1.33), encoded by MVD. PMID 8626466, 11108725, 12121718, 12520181, 12736493, 12913254, 14972328, 15467276, 17180682, 8626466, 9375384. KEGG R01121; MetaNetX MNXR124221, MNXR97776.
- dimethylallyl-PP + isopentenyl-pPP -> geranyl-PP + PPi in the cytosol. MAR01457 (EC 2.5.1.1, 2.5.1.10, 2.5.1.29), encoded by GGPS1 or FDPS. PMID 10026212, 9741684, 16684881, 11108725, 12121718, 17180682, 7295734, 8119922, 8188698. KEGG R01658; MetaNetX MNXR97512.
- geranyl-PP + isopentenyl-pPP -> farnesyl-PP + PPi in the cytosol. MAR01460 (EC 2.5.1.1, 2.5.1.10, 2.5.1.29), encoded by GGPS1 or FDPS. PMID 10026212, 9741684, 16684881, 11108725, 12121718, 17180682, 7295734, 8119922, 8188698. KEGG R02003; MetaNetX MNXR99634.
- H+ + NADH + O2 + provitamin D3 -> 27alpha-hydroxy-7-dehydrocholesterol + H2O + NAD+ in the cytosol. MAR01531 (EC 1.14.13.15), encoded by CYP27A1. PMID 11254748, 12581873. MetaNetX MNXR103635. Closed in the default model.
- H+ + NADPH + zymosterol -> cholestenol + NADP+ in the cytosol. MAR01570 (EC 1.3.1.72), encoded by DHCR24. PMID 12162789, 9291139, 9638657. KEGG R07498; MetaNetX MNXR105284.
- HMG-CoA -> acetoacetate + acetyl-CoA in the mitochondria. MAR01577 (EC 4.1.3.4), encoded by HMGCL or HMGCLL1. PMID 8440722, 164460, 8440722. KEGG R01360; MetaNetX MNXR100662, MNXR106950.
- acetoacetate + ATP + CoA -> acetoacetyl-CoA + AMP + PPi in the mitochondria. MAR01576 (EC 6.2.1.16), encoded by AACS. PMID 4073493. Rhea 16118, 16117; KEGG R01357; MetaNetX MNXR95136.
- acetoacetyl-CoA + CoA <-> 2 acetyl-CoA in the peroxisome. MAR03105 (EC 2.3.1.9), encoded by ACAT2. PMID 10064897, 10806397, 1121274, 11330060, 15733928, 1679347, 16927236, 17236799, 1735445, 1979337, 3194209, 6131897, 6378901, 7911016, 8241273. Rhea 21039, 21036; KEGG R00238; MetaNetX MNXR95194.
- 2 H+ + HMG-CoA + 2 NADPH -> (R)-mevalonate + CoA + 2 NADP+ in the peroxisome. MAR04630 (EC 1.1.1.34), encoded by HMGCR. PMID 10698924, 11108725, 12454262, 3745272, 3883347. KEGG R02082; MetaNetX MNXR107304. Closed in the default model.
- (R)-mevalonate + ATP -> ADP + H+ + (R)-5-phosphomevalonate in the peroxisome. Mevalonate Kinase (ATP) (EC 2.7.1.36), encoded by MVK. PMID 11111079. Rhea 17066, 17065; MetaNetX MNXR101495.
- ATP + (R)-5-phosphomevalonate -> ADP + (R)-5-diphosphomevalonate in the peroxisome. Phosphomevalonate Kinase (EC 2.7.4.2), encoded by PMVK. PMID 11111079. Rhea 16342, 16341; MetaNetX MNXR103043.
- ATP + (R)-5-diphosphomevalonate -> ADP + CO2 + isopentenyl-pPP + Pi in the peroxisome. Diphosphomevalonate Decarboxylase (EC 4.1.1.33), encoded by MVD. PMID 8188698. MetaNetX MNXR97776.
- isopentenyl-pPP + dimethylallyl-PP -> PPi + geranyl-PP in the peroxisome. Dimethylallyltranstransferase (EC 2.5.1.1), encoded by FDPS. PMID 8188698. MetaNetX MNXR97512.
- isopentenyl-pPP + geranyl-PP -> PPi + farnesyl-PP in the peroxisome. Geranyltranstransferase (EC 2.5.1.10), encoded by FDPS. PMID 8188698. MetaNetX MNXR99634.
- isopentenyl-pPP <-> dimethylallyl-PP in the peroxisome. Isopentenyl-Diphosphate D-Isomerase (EC 5.3.3.2), encoded by IDI1 or IDI2. PMID 11111079. MetaNetX MNXR100796.
- HMG-CoA -> acetyl-CoA + acetoacetate in the peroxisome. Hydroxymethylglutaryl Coenzyme A Lyase (EC 4.1.3.4), encoded by HMGCL. PMID 11111079. MetaNetX MNXR100662.
- 2 H+ + lanosterol + 3 NADPH + 3 O2 -> 4,4-dimethyl-5alpha-cholesta-8,14,24-trien-3beta-ol + formate + 4 H2O + 3 NADP+ in the cytosol. Cytochrome P450 Lanosterol 14-Alpha-Demethylase (NADP) (EC 1.14.14.1), encoded by CYP4F8. PMID 10405341. MetaNetX MNXR101115.
- cholesterol + H+ + NADPH + O2 -> H2O + NADP+ + 20-hydroxycholesterol in the mitochondria. Cholesterol Monooxygenase, no gene assigned. PMID 1525048. MetaNetX MNXR102300. Closed in the default model.
- H+ + NADPH + 2 farnesyl-PP -> NADP+ + 2 PPi + squalene in the endoplasmic reticulum. Squalene Synthase (EC 2.5.1.21), encoded by FDFT1. PMID 1318747. MetaNetX MNXR104529.
- H+ + NADPH + O2 + squalene -> H2O + NADP+ + squalene 2,3-oxide in the endoplasmic reticulum. Squalene Epoxidase, Endoplasmic Reticular (NADP) (EC 1.14.99.7), encoded by SQLE. PMID 1964954. MetaNetX MNXR104447.
- squalene 2,3-oxide -> lanosterol in the endoplasmic reticulum. Lanosterol Synthase (EC 5.4.99.7), encoded by LSS. PMID 17925399, 17925400, 18830876, 18830877. MetaNetX MNXR101117.
- 2 H+ + 3 NADPH + 3 O2 + lanosterol -> formate + 4 H2O + 3 NADP+ + 4,4-dimethyl-5alpha-cholesta-8,14,24-trien-3beta-ol in the endoplasmic reticulum. Lanosterol, NADPH:Oxygen Oxidoreductase (14-Methyl Cleaving) (EC 1.14.13.70), encoded by CYP51A1. PMID 11969204, 7946524. MetaNetX MNXR101115.
- H+ + NADPH + 4,4-dimethyl-5alpha-cholesta-8,14,24-trien-3beta-ol -> NADP+ + 14-demethyllanosterol in the endoplasmic reticulum. C-14 Sterol Reductase (EC 1.3.1.70), encoded by TM7SF2. PMID 16784888. MetaNetX MNXR96383.
- 3 H+ + 3 NADPH + 3 O2 + 14-demethyllanosterol -> 4 H2O + 3 NADP+ + 4alpha-carboxy-4beta-methyl-5alpha-cholesta-8,24-dien-3beta-ol in the endoplasmic reticulum. C-4 Sterol Methyl Oxidase (4, 4-Dimethylzymosterol) (EC 4.2.1.17), encoded by MSMO1. MetaNetX MNXR94990.
- NADP+ + 4alpha-carboxy-4beta-methyl-5alpha-cholesta-8,24-dien-3beta-ol -> CO2 + H+ + NADPH + 3-keto-4-methylzymosterol in the endoplasmic reticulum. C-3 Sterol Dehydrogenase (4-Methylzymosterol), encoded by NSDHL. PMID 10710235, 14506130. MetaNetX MNXR95038.
- NADP+ + O2 + 3-keto-4-methylzymosterol -> CO2 + H+ + NADPH + Zymosterol Intermediate 2 in the endoplasmic reticulum. C-4 Methyl Sterol Oxidase, encoded by NSDHL. MetaNetX MNXR96419.
- H+ + NADPH + Zymosterol Intermediate 2 -> NADP+ + zymosterol in the endoplasmic reticulum. C-3 Sterol Keto Reductase (Zymosterol) (EC 4.2.1.17), encoded by HSD17B4. PMID 12829805. MetaNetX MNXR96413.
- zymosterol -> 5alpha-cholesta-7,24-dien-3beta-ol in the endoplasmic reticulum. 3-Beta-Hydroxysteroid-Delta (8), Delta (7)-Isomerase (EC 5.3.3.5), encoded by EBP. PMID 10391219. MetaNetX MNXR96689.
- H+ + NADPH + O2 + 5alpha-cholesta-7,24-dien-3beta-ol -> 2 H2O + NADP+ + 7-dehydrodesmosterol in the endoplasmic reticulum. Lathosterol Oxidase (EC 1.3.3.2), encoded by SC5D. PMID 10344195. MetaNetX MNXR101244.
- H+ + NADPH + 7-dehydrodesmosterol -> NADP+ + desmosterol in the endoplasmic reticulum. 7-Dehydrocholesterol Reductase (EC 1.3.1.21), encoded by DHCR7. PMID 9465114. MetaNetX MNXR97383.
- FADH2 + desmosterol -> cholesterol + FAD in the endoplasmic reticulum. 24-Dehydrocholesterol Reductase [Precursor] (EC 2.3.1.42), encoded by DHCR24. PMID 17984220, 19520779, 19520780. MetaNetX MNXR97382.
- H+ + NADPH + desmosterol -> cholesterol + NADP+ in the endoplasmic reticulum. Desmosterol Reductase, encoded by DHCR24. PMID 17015489, 18216769, 6833883, 11229876.
- NADP+ + lathosterol <-> H+ + NADPH + 5alpha-cholesta-7,24-dien-3beta-ol in the endoplasmic reticulum. Lanosterol D24-Reductase (EC 1.3.1.72), encoded by DHCR24. PMID 7946524. MetaNetX MNXR96690.
- H+ + NADPH + zymosterol <-> NADP+ + cholestenol in the endoplasmic reticulum. Delta24-Sterol Reductase (EC 1.3.1.72), encoded by DHCR24. PMID 12162789, 9291139, 9638657. MetaNetX MNXR105284.
- cholestenol -> lathosterol in the endoplasmic reticulum. 3-Beta-Hydroxysteroid-Delta (8), Delta (7)-Isomerase (EC 5.3.3.5), encoded by EBP. PMID 10391219. MetaNetX MNXR96687.
- H+ + NADPH + O2 + lathosterol -> 2 H2O + NADP+ + provitamin D3 in the endoplasmic reticulum. Lathosterol Oxidase (EC 1.3.3.2), encoded by SC5D or CYP7A1. PMID 10344195. MetaNetX MNXR101245.
- H+ + NADPH + provitamin D3 -> cholesterol + NADP+ in the endoplasmic reticulum. 7-Dehydrocholesterol Reductase (EC 1.3.1.21), encoded by DHCR7. PMID 15670717. MetaNetX MNXR97384.
- lathosterol <-> cholestenol in the endoplasmic reticulum. 5Alpha-Cholest-7-En-3Beta-Ol Delta7-Delta8-Isomerase (EC 5.3.3.5), encoded by EBP. PMID 12133002, 4475632, 5810070.
- NAD+ + O2 + 3-keto-4-methylzymosterol -> CO2 + H+ + NADH + Zymosterol Intermediate 2 in the endoplasmic reticulum. C-4 Methyl Sterol Oxidase, encoded by MSMO1 or NSDHL. MetaNetX MNXR96420.
- 3 H+ + NADP+ + 3-keto-4-methylzymosterol <-> NADPH + 4alpha-methylzymosterol in the endoplasmic reticulum. Hydroxysteroid (17-Beta) Dehydrogenase 7 (EC 1.1.1.270), encoded by HSD17B7. PMID 10544267, 12732193, 12829805.
- 2 H2O + 4alpha-methylzymosterol -> CO2 + 6 H+ + zymosterol in the endoplasmic reticulum. Biosynthesis of Steroids Enzyme Catalyzed, no gene assigned. PMID 11108725.
- NAD+ + 4alpha-carboxy-4beta-methyl-5alpha-cholesta-8,24-dien-3beta-ol -> CO2 + H+ + NADH + 3-keto-4-methylzymosterol in the endoplasmic reticulum. C-3 Sterol Dehydrogenase (4-Methylzymosterol), encoded by NSDHL. PMID 12829805. MetaNetX MNXR96410.
- NADP+ + 14-demethyllanosterol <-> H+ + NADPH + 4,4-dimethyl-5alpha-cholesta-8,14,24-trien-3beta-ol in the endoplasmic reticulum. 4, 4-Dimethyl-5A-Cholesta-8, 24-Dien-3B-Ol:NADP+ D14-Oxidoreductase (EC 1.3.1.70), encoded by TM7SF2. PMID 11969204, 7946524.
- H+ + NADPH + 2 O2 + 14-demethyllanosterol -> 2 H2O + NADP+ + 4alpha-carboxy-4beta-methyl-5alpha-cholesta-8,24-dien-3beta-ol in the endoplasmic reticulum. Methylsterol Monooxygenase (EC 1.14.13.72), no gene assigned. PMID 14653780, 6299366, 7430141. Closed in the default model.
- H+ + NADPH + presqualene-PP <-> NADP+ + PPi + squalene in the endoplasmic reticulum. Presqualene Diphosphate:Farnesyl-Diphosphate Farnesyltransferase (EC 2.5.1.21), encoded by FDFT1. PMID 10449533, 1527001, 7864626, 8509416.
- 2 farnesyl-PP <-> PPi + presqualene-PP in the endoplasmic reticulum. Farnesyl-Diphosphate:Farnesyl-Diphosphate Farnesyltransferase (EC 2.5.1.21), encoded by FDFT1. PMID 11108725, 1527001, 17180682, 7864626, 8509416.
- 3 24,25-dihydrolanosterol + CO2 <-> 2 H2O + 3 4,4-Dimethylcholesta-8(9),14-Dien-3Beta-Ol + 4 One Carbon Unit in the cytosol. RE3180C, no gene assigned. PMID 11111101.
- H+ + NADPH + 4,4-Dimethylcholesta-8(9),14-Dien-3Beta-Ol <-> 4,4-dimethyl-5alpha-cholesta-8-en-3-beta-ol + NADP+ in the cytosol. Delta14-Sterol Reductase (EC 1.3.1.70), encoded by TM7SF2. PMID 11111101.
- CO2 + 3 lanosterol -> 3 4,4-dimethyl-5alpha-cholesta-8,14,24-trien-3beta-ol + 2 H2O + 4 One Carbon Unit in the cytosol. RE3181C, no gene assigned. PMID 11111101.
- H2O + 1-Gamma-Linolenoyl-Cholesterol, Cholesterol-Ester (18:3, Delta 6, 9, 12) -> cholesterol + gamma-linolenate + H+ in the lysosome. Hydrolysis of 1-Gamma-Linolenoyl-Cholesterol, Cholesterol-Ester (18:3, Delta 6, 9, 12) (EC 3.1.1.13), encoded by LIPA or CEL. PMID 377822.
- H2O + 1-Linoleoyl-Cholesterol, Cholesterol-Ester (18:2, Delta 9, 12) -> cholesterol + H+ + linoleate in the lysosome. Hydrolysis of 1-Linoleoyl-Cholesterol, Cholesterol-Ester (18:2, Delta 9, 12) (EC 3.1.1.13), encoded by LIPA or CEL. PMID 377822.
- H2O + 1-Vaccenoyl-Cholesterol, Cholesterol-Ester (18:1, Delta 11) -> cholesterol + cis-vaccenic acid + H+ in the lysosome. Hydrolysis of 1-Vaccenoyl-Cholesterol, Cholesterol-Ester (18:1, Delta 11) (EC 3.1.1.13), encoded by LIPA or CEL. PMID 377822.
- H2O + 1-Timnodnoyl-Cholesterol, Cholesterol-Ester (20:5, Delta 5,8,11,14,17) -> cholesterol + EPA + H+ in the lysosome. Hydrolysis of 1-Timnodnoyl-Cholesterol, Cholesterol-Ester (20:5, Delta 5, 8, 11, 14, 17) (EC 3.1.1.13), encoded by LIPA or CEL. PMID 377822.
- H2O + Cholesteryl Arachidonate, Cholesterol-Ester (20:4, Delta 5,8,11,14) -> arachidonate + cholesterol + H+ in the lysosome. Hydrolysis of Cholesteryl Arachidonate, Cholesterol-Ester (20:4, Delta 5, 8, 11, 14) (EC 3.1.1.13), encoded by LIPA or CEL. PMID 377822.
- H2O + Cholesteryl Docosahexanoate, Cholesterol-Ester (22:6, Delta 4,7,10,13,16,19) -> cholesterol + DHA + H+ in the lysosome. Hydrolysis of Cholesteryl Docosahexanoate, Cholesterol-Ester (22:6, Delta 4, 7, 10, 13, 16, 19) (EC 3.1.1.13), encoded by LIPA or CEL. PMID 377822.
- (R)-mevalonate + H+ -> H2O + Mevalonate-Lactone in the cytosol. Formation of Mevalonate-Lactone, no gene assigned. PMID 11522061. Closed in the default model.

Genes: HMGCS1, MVD, GGPS1, FDPS, CYP27A1, DHCR24, AACS, HMGCL, HMGCLL1, ACAT2, HMGCR, TM7SF2, NSDHL, HSD17B4, MSMO1, DHCR7, EBP, IDI1, IDI2, CYP4F8, LSS, SC5D, CYP7A1, MVK, PMVK, SQLE, FDFT1, CYP51A1, HSD17B7, LIPA, CEL